A KEGG organism pathway
Organism: Borreliella kurtenbachii (Prokaryotes > Bacteria > Spirochaetota > Borreliella)
Derived from the reference map by orthology, which does not show that the pathway is active here.
Only part of this genome's gene assignments is listed here.

Reaction sequence 1 (genes listed for only part of it):
1. Acetyl-CoA <=> Acetoacetyl-CoA. 2 Acetyl-CoA <=> CoA + Acetoacetyl-CoA (R00238, EC 2.3.1.9). Catalysed by acetyl-CoA C-acetyltransferase: QIA22_01105.
2. Acetoacetyl-CoA + Acetyl-CoA <=> (S)-3-Hydroxy-3-methylglutaryl-CoA. (S)-3-Hydroxy-3-methylglutaryl-CoA + CoA <=> Acetyl-CoA + H2O + Acetoacetyl-CoA (R01978, EC 2.3.3.10). Catalysed by hydroxymethylglutaryl-CoA synthase: QIA22_04010.
3. (S)-3-Hydroxy-3-methylglutaryl-CoA <=> (R)-Mevalonate. Reaction R02082.
4. (R)-Mevalonate <=> (R)-5-Phosphomevalonate. ATP + (R)-Mevalonate <=> ADP + (R)-5-Phosphomevalonate (R02245, EC 2.7.1.36). Catalysed by mevalonate kinase: mvk (QIA22_04035).
5. (R)-5-Phosphomevalonate <=> (R)-5-Diphosphomevalonate. ATP + (R)-5-Phosphomevalonate <=> ADP + (R)-5-Diphosphomevalonate (R03245, EC 2.7.4.2). Catalysed by phosphomevalonate kinase: QIA22_04030.
6. (R)-5-Diphosphomevalonate <=> Isopentenyl diphosphate. ATP + (R)-5-Diphosphomevalonate <=> ADP + Orthophosphate + Isopentenyl diphosphate + CO2 (R01121, EC 4.1.1.33). Catalysed by diphosphomevalonate decarboxylase: mvaD (QIA22_04025).
7. Isopentenyl diphosphate <=> Dimethylallyl diphosphate (R01123, EC 5.3.3.2). Catalysed by isopentenyl-diphosphate Delta-isomerase: fni (QIA22_04015).

Further reactions:
* L-Glutamate <=> L-Glutamyl-tRNA(Glu). tRNA(Glu) + L-Glutamate + ATP <=> L-Glutamyl-tRNA(Glu) + Diphosphate + AMP (R05578, EC 6.1.1.17). Catalysed by glutamyl-tRNA synthetase: gltX (QIA22_02395).
* Glycine <=> L-Serine. 5,10-Methylenetetrahydrofolate + Glycine + H2O <=> Tetrahydrofolate + L-Serine (R00945, EC 2.1.2.1). Catalysed by glycine hydroxymethyltransferase: glyA (QIA22_03565).
* D-Fructose 6-phosphate <=> D-Mannose 6-phosphate. D-Mannose 6-phosphate <=> D-Fructose 6-phosphate (R00772, EC 5.3.1.8). Catalysed by mannose-6-phosphate isomerase: manA (QIA22_02580).
* Anthraniloyl-CoA <=> 2-Methylquinolin-4-ol. Anthraniloyl-CoA + 2 Malonyl-CoA <=> 2-Methylquinolin-4-ol + 3 CO2 + 3 CoA (R12049, EC 2.3.1.-). Catalysed by acyl carrier protein: acpP (QIA22_04110).
* L-Methionine <=> S-Adenosyl-L-methionine. Orthophosphate + Diphosphate + S-Adenosyl-L-methionine <=> ATP + L-Methionine + H2O (R00177, EC 2.5.1.6). Catalysed by S-adenosylmethionine synthetase: metK (QIA22_02415).
* Carbamoyl phosphate <=> L-Citrulline. Carbamoyl phosphate + L-Ornithine <=> Orthophosphate + L-Citrulline (R01398, EC 2.1.3.3). Catalysed by ornithine carbamoyltransferase: argF (QIA22_04820).
* trans,trans-Farnesyl diphosphate <=> di-trans,poly-cis-Undecaprenyl diphosphate. trans,trans-Farnesyl diphosphate + 8 Isopentenyl diphosphate <=> di-trans,poly-cis-Undecaprenyl diphosphate + 8 Diphosphate (R06447, EC 2.5.1.31). Catalysed by undecaprenyl diphosphate synthase: uppS (QIA22_01160).
* Pyruvate <=> Phosphoenolpyruvate. ATP + Pyruvate <=> ADP + Phosphoenolpyruvate (R00200, EC 2.7.1.40). Catalysed by pyruvate kinase: pyk (QIA22_02280).
* Dimethylallyl diphosphate <=> tRNA containing 6-isopentenyladenosine. Dimethylallyl diphosphate + tRNA adenine <=> Diphosphate + tRNA containing 6-isopentenyladenosine (R01122, EC 2.5.1.75). Catalysed by tRNA dimethylallyltransferase: miaA (QIA22_04715).
* 3-Phospho-D-glycerate <=> 3-Phospho-D-glyceroyl phosphate. ATP + 3-Phospho-D-glycerate <=> ADP + 3-Phospho-D-glyceroyl phosphate (R01512, EC 2.7.2.3). Catalysed by phosphoglycerate kinase: QIA22_00845.
* 2-Phospho-D-glycerate <=> Phosphoenolpyruvate. 2-Phospho-D-glycerate <=> Phosphoenolpyruvate + H2O (R00658, EC 4.2.1.11). Catalysed by enolase 1/2/3: eno (QIA22_02225).
* 2-Phospho-D-glycerate <=> 3-Phospho-D-glycerate (R01518, EC 5.4.2.11). Catalysed by 2,3-bisphosphoglycerate-dependent phosphoglycerate mutase: gpmA (QIA22_03885).
* ATP + Glycerol <=> ADP + sn-Glycerol 3-phosphate (R00847, EC 2.7.1.30). Catalysed by glycerol kinase: glpK (QIA22_01765).
* CDP-diacylglycerol <=> Phosphatidylcholine. CDP-diacylglycerol + Choline <=> CMP + Phosphatidylcholine (R05794, EC 2.7.8.24). Catalysed by phosphatidylcholine synthase: pcsA (QIA22_01800).
* D-Fructose 1,6-bisphosphate <=> Glycerone phosphate + D-Glyceraldehyde 3-phosphate (R01068, EC 4.1.2.13). Catalysed by fructose-bisphosphate aldolase, class II: fbaA (QIA22_02780).
* D-Glyceraldehyde 3-phosphate <=> Glycerone phosphate (R01015, EC 5.3.1.1). Catalysed by triosephosphate isomerase (TIM): tpiA (QIA22_00840).
* D-Glyceraldehyde 3-phosphate <=> 3-Phospho-D-glyceroyl phosphate. D-Glyceraldehyde 3-phosphate + Orthophosphate + NAD+ <=> 3-Phospho-D-glyceroyl phosphate + NADH + H+ (R01061, EC 1.2.1.12). Catalysed by glyceraldehyde 3-phosphate dehydrogenase (phosphorylating): gap (QIA22_00850).
* D-Ribose 5-phosphate <=> D-Ribulose 5-phosphate (R01056, EC 5.3.1.6). Catalysed by ribose 5-phosphate isomerase A: rpiA (QIA22_03880).
* L-Arginine <=> L-Citrulline. L-Arginine + H2O <=> L-Citrulline + Ammonia (R00552, EC 3.5.3.6). Catalysed by arginine deiminase: arcA (QIA22_04815).
* alpha-D-Glucose 6-phosphate <=> beta-D-Glucose 6-phosphate (R02739, EC 5.3.1.9). Catalysed by glucose-6-phosphate isomerase: QIA22_04250.
* beta-D-Glucose 6-phosphate <=> D-Glucono-1,5-lactone 6-phosphate. beta-D-Glucose 6-phosphate + NADP+ <=> D-Glucono-1,5-lactone 6-phosphate + NADPH + H+ (R02736, EC 1.1.1.363, 1.1.1.49). Catalysed by glucose-6-phosphate 1-dehydrogenase: zwf (QIA22_03775).
* D-Glucono-1,5-lactone 6-phosphate <=> 6-Phospho-D-gluconate. D-Glucono-1,5-lactone 6-phosphate + H2O <=> 6-Phospho-D-gluconate (R02035, EC 3.1.1.31). Catalysed by 6-phosphogluconolactonase: pgl (QIA22_01675).
* 6-Phospho-D-gluconate <=> D-Ribulose 5-phosphate. 6-Phospho-D-gluconate + NADP+ <=> D-Ribulose 5-phosphate + CO2 + NADPH + H+ (R01528, EC 1.1.1.44). Catalysed by 6-phosphogluconate dehydrogenase: gnd (QIA22_03360).
* 6-Phospho-D-gluconate <=> D-Ribulose 5-phosphate. 6-Phospho-D-gluconate + NAD+ <=> D-Ribulose 5-phosphate + CO2 + NADH + H+ (R10221, EC 1.1.1.343). Catalysed by 6-phosphogluconate dehydrogenase: gnd.
* beta-D-Glucose 6-phosphate <=> D-Glucono-1,5-lactone 6-phosphate. beta-D-Glucose 6-phosphate + NAD+ <=> D-Glucono-1,5-lactone 6-phosphate + NADH + H+ (R10907, EC 1.1.1.363). Catalysed by glucose-6-phosphate 1-dehydrogenase: zwf.
* alpha-D-Glucose 6-phosphate <=> beta-D-Fructose 6-phosphate (R02740, EC 5.3.1.9). Catalysed by glucose-6-phosphate isomerase: QIA22_04250.
* alpha-D-Glucose 6-phosphate <=> D-Fructose 6-phosphate (R13199, EC 5.3.1.9). Catalysed by glucose-6-phosphate isomerase: QIA22_04250.
* D-Glucose 6-phosphate <=> D-Fructose 6-phosphate (R00771, EC 5.3.1.9). Catalysed by glucose-6-phosphate isomerase: QIA22_04250.
* Starch <=> D-Glucose 1-phosphate. Starch + Orthophosphate <=> Amylose + D-Glucose 1-phosphate (R02111, EC 2.4.1.1). Catalysed by 4-alpha-glucanotransferase: malQ (QIA22_01380).
* AMP <=> ADP. ATP + AMP <=> 2 ADP (R00127, EC 2.7.4.3). Catalysed by adenylate kinase: QIA22_02625.
* IMP <=> Xanthosine 5'-phosphate. IMP + NAD+ + H2O <=> Xanthosine 5'-phosphate + NADH + H+ (R01130, EC 1.1.1.205). Catalysed by IMP dehydrogenase: QIA22_00080.
* (S)-Lactate <=> Pyruvate. (S)-Lactate + NAD+ <=> Pyruvate + NADH + H+ (R00703, EC 1.1.1.27). Catalysed by L-lactate dehydrogenase: QIA22_00995.
* Apo-[acyl-carrier protein] <=> Acyl-carrier protein. CoA + Apo-[acyl-carrier protein] <=> Adenosine 3',5'-bisphosphate + Acyl-carrier protein (R01625, EC 2.7.8.7). Catalysed by holo-[acyl-carrier protein] synthase: acpS (QIA22_00620).

The pathway described above: Biosynthesis of secondary metabolites - Borreliella kurtenbachii
KEGG pathway bku01110
Class: Pathway map
